Cardiolipin Biosynthesis CL(18:0/16:1(9Z)/18:1(11Z)/18:1(11Z)) (SMP0027987, PW028864)

Organism: Homo sapiens
Category: Metabolite Pathway / Metabolic

Summary:
Cardiolipin (CL) is an important component of the inner mitochondrial membrane where it constitutes about 20% of the total lipid composition. It is essential for the optimal function of numerous enzymes that are involved in mitochondrial energy metabolism. (Wikipedia) Cardiolipin biosynthesis occurs mainly in the mitochondria, but there also exists an alternative synthesis route for CDP-diacylglycerol that takes place in the endoplasmic reticulum. This second route may supplement this pathway. All membrane-localized enzymes are coloured dark green in the image. First, dihydroxyacetone phosphate (or glycerone phosphate) from glycolysis is used by the cytosolic enzyme glycerol-3-phosphate dehydrogenase [NAD(+)] to synthesize sn-glycerol 3-phosphate. Second, the mitochondrial outer membrane enzyme glycerol-3-phosphate acyltransferase esterifies an acyl-group to the sn-1 position of sn-glycerol 3-phosphate to form 1-acyl-sn-glycerol 3-phosphate (lysophosphatidic acid or LPA). Third, the enzyme 1-acyl-sn-glycerol-3-phosphate acyltransferase converts LPA into phosphatidic acid (PA or 1,2-diacyl-sn-glycerol 3-phosphate) by esterifying an acyl-group to the sn-2 position of the glycerol backbone. PA is then transferred to the inner mitochondrial membrane to continue cardiolipin synthesis. Fourth, magnesium-dependent phosphatidate cytidylyltransferase catalyzes the conversion of PA into CDP-diacylglycerol. Fifth, CDP-diacylglycerol--glycerol-3-phosphate 3-phosphatidyltransferase synthesizes phosphatidylglycerophosphate (PGP). Sixth, phosphatidylglycerophosphatase and protein-tyrosine phosphatase dephosphorylates PGP to form phosphatidylglycerol (PG). Last, cardiolipin synthase catalyzes the synthesis of cardiolipin by transferring a phosphatidyl group from a second CDP-diacylglycerol to PG. It requires a divalent metal cation cofactor.

Steps:
1. NADH + Dihydroxyacetone phosphate + Hydrogen Ion => NAD + Glycerol 3-phosphate; catalyst: Glycerol-3-phosphate dehydrogenase [NAD(+)], cytoplasmic (GPD1)
2. Stearoyl-CoA + Glycerol 3-phosphate => Coenzyme A + LPA(18:0/0:0); catalyst: Glycerol-3-phosphate acyltransferase 1, mitochondrial (GPAM)
3. LPA(18:0/0:0) + Palmitoleyl-CoA => Coenzyme A + PA(18:0/16:1(9Z)); catalyst: 1-acyl-sn-glycerol-3-phosphate acyltransferase epsilon (AGPAT5)
4. Cytidine triphosphate + PA(18:0/16:1(9Z)) => Pyrophosphate + CDP-DG(18:0/16:1(9Z)); catalyst: Phosphatidate cytidylyltransferase 2 (CDS2); EC 2.7.7.41
5. CDP-DG(18:0/16:1(9Z)) + Glycerol 3-phosphate => Cytidine monophosphate + PGP(18:0/16:1(9Z)); catalyst: CDP-diacylglycerol--glycerol-3-phosphate 3-phosphatidyltransferase, mitochondrial (PGS1); EC 2.7.8.5
6. Water + PGP(18:0/16:1(9Z)) => PG(18:0/16:1(9Z)) + Phosphate; catalyst: Phosphatidylglycerophosphatase and protein-tyrosine phosphatase 1 (PTPMT1)
7. PG(18:0/16:1(9Z)) + CDP-DG(18:1(11Z)/18:1(11Z)) => Cytidine monophosphate + CL(18:0/16:1(9Z)/18:1(11Z)/18:1(11Z)); catalyst: Cardiolipin synthase (CRLS1)

Linked pathways:
Glycolysis via Dihydroxyacetone phosphate

Proteins:
Phosphatidate cytidylyltransferase 2 (CDS2, O95674); Cardiolipin synthase (CRLS1, Q9UJA2); CDP-diacylglycerol--glycerol-3-phosphate 3-phosphatidyltransferase, mitochondrial (PGS1, Q32NB8); Glycerol-3-phosphate acyltransferase 1, mitochondrial (GPAM, Q9HCL2); Glycerol-3-phosphate dehydrogenase [NAD(+)], cytoplasmic (GPD1, P21695); Phosphatidylglycerophosphatase and protein-tyrosine phosphatase 1 (PTPMT1, Q8WUK0); 1-acyl-sn-glycerol-3-phosphate acyltransferase epsilon (AGPAT5, Q9NUQ2)

Metabolites:
CDP-DG(18:0/16:1(9Z)); CDP-DG(18:1(11Z)/18:1(11Z)); CL(18:0/16:1(9Z)/18:1(11Z)/18:1(11Z)); Coenzyme A; Cytidine monophosphate; Cytidine triphosphate; Dihydroxyacetone phosphate; Glycerol 3-phosphate; Hydrogen Ion; LPA(18:0/0:0); NAD; NADH; PA(18:0/16:1(9Z)); PG(18:0/16:1(9Z)); PGP(18:0/16:1(9Z)); Palmitoleyl-CoA; Phosphate; Pyrophosphate; Stearoyl-CoA; Water

References:
PMID 16678169, PMID 21173190, PMID 22409430, PMID 18238778, PMID 16460752, PMID 24549054, PMID 7772607, PMID 14702039, PMID 17974005